EMBL GEMs Lactobacillus oligofermentans DSM 15707 LMG 22743: Citric Acid Cycle
Organism: Lactobacillus oligofermentans DSM 15707 LMG 22743
3 reactions and 3 genes.
The model file names no subsystems; reactions are grouped by the subsystem or pathway that their identifiers have in BiGG, VMH, KEGG or MetaCyc, so a group may be only a fragment of its pathway.

reaction | equation | compartment | EC | gene rule | PMID
Fumarase | Fumarate + H2O ⇌ L-Malate | cytosol | 4.2.1.2 | WP_057890417.1 or WP_057890466.1 | -
Malate dehydrogenase | L-Malate + Nicotinamide adenine dinucleotide ⇌ H+ + Nicotinamide adenine dinucleotide - reduced + Oxaloacetate | cytosol | 1.1.1.37 | WP_057889184.1 | -
Succinyl-CoA synthetase (ADP-forming) | ATP + Coenzyme A + Succinate ⇌ ADP + Phosphate + Succinyl-CoA | cytosol | 6.2.1.5 | - | -

Genes: WP_057890417.1, WP_057890466.1, WP_057889184.1